Pantoea.dispersa_19_model (LanCong07/maize): Membrane Lipid Metabolism
Organism: Pantoea dispersa
9 reactions and 1 gene.
The model file names no subsystems; reactions are grouped by the subsystem or pathway that their identifiers have in BiGG, VMH, KEGG or MetaCyc, so a group may be only a fragment of its pathway.

reaction | equation | compartment | EC | gene rule | PMID
ACACT1r: Acetyl-CoA C-acetyltransferase | 2 Acetyl-CoA <-> Acetoacetyl-CoA + CoA | cytosol | 2.3.1.9 | - | -
ACOAD1f: Acyl-CoA dehydrogenase (butanoyl-CoA) | Butanoyl-CoA + FAD -> Crotonoyl-CoA + FADH2 | cytosol | 1.3.3.6, 1.3.8.1, 1.3.8.7, 1.3.99.-, 1.3.99.3 | bin3_fa_20 | -
ACOAD2f: Acyl-CoA dehydrogenase (hexanoyl-CoA) | FAD + Hexanoyl-CoA (n-C6:0CoA) <-> FADH2 + Trans-Hex-2-enoyl-CoA | cytosol | 1.3.99.3 | bin3_fa_20 | -
ACOAD3f: Acyl-CoA dehydrogenase (octanoyl-CoA) | FAD + Octanoyl-CoA (n-C8:0CoA) <-> FADH2 + Trans-Oct-2-enoyl-CoA | cytosol | 1.3.3.6, 1.3.8.7, 1.3.8.8, 1.3.99.-, 1.3.99.3 | bin3_fa_20 | -
ACOAD4f: Acyl-CoA dehydrogenase (decanoyl-CoA) | Decanoyl-CoA (n-C10:0CoA) + FAD <-> Trans-Dec-2-enoyl-CoA + FADH2 | cytosol | 1.3.99.3 | bin3_fa_20 | -
ACOAD5f: Acyl-CoA dehydrogenase (dodecanoyl-CoA) | Dodecanoyl-CoA (n-C12:0CoA) + FAD <-> Trans-Dodec-2-enoyl-CoA + FADH2 | cytosol | 1.3.3.6, 1.3.8.7, 1.3.8.8, 1.3.99.-, 1.3.99.3 | bin3_fa_20 | -
ACOAD6f: Acyl-CoA dehydrogenase (tetradecanoyl-CoA) | FAD + Tetradecanoyl-CoA (n-C14:0CoA) <-> FADH2 + Trans-Tetradec-2-enoyl-CoA | cytosol | 1.3.3.6, 1.3.8.7, 1.3.8.8, 1.3.8.9, 1.3.99.-, 1.3.99.3 | bin3_fa_20 | -
ACOAD7f: Acyl-CoA dehydrogenase (hexadecanoyl-CoA) | FAD + Palmitoyl-CoA (n-C16:0CoA) <-> FADH2 + Trans-Hexadec-2-enoyl-CoA | cytosol | 1.3.3.6, 1.3.8.7, 1.3.8.8, 1.3.8.9, 1.3.99.-, 1.3.99.3 | bin3_fa_20 | -
ACOAD8f: Acyl-CoA dehydrogenase (octadecanoyl-CoA) | FAD + Stearoyl-CoA (n-C18:0CoA) <-> FADH2 + Trans-Octadec-2-enoyl-CoA | cytosol | - | bin3_fa_20 | -